A KEGG organism pathway
Organism: Streptococcus mutans UA159 (serotype c) (Prokaryotes > Bacteria > Bacilli > Streptococcus)
The steps and any description are KEGG's general ones. This genome's genes are matched to them by orthology.

## Reactions
1-Hydroxymethylnaphthalene => 1-Naphthaldehyde. 1-Hydroxymethylnaphthalene + NAD+ <=> 1-Naphthaldehyde + NADH + H+ (R06917, EC 1.1.1.1). Catalysed by S-(hydroxymethyl)glutathione dehydrogenase / alcohol dehydrogenase: adh (SMU_119); acetaldehyde dehydrogenase / alcohol dehydrogenase: adhE (SMU_148).
(2-Naphthyl)methanol => 2-Naphthaldehyde. (2-Naphthyl)methanol + NAD+ <=> 2-Naphthaldehyde + NADH + H+ (R06927, EC 1.1.1.1). Catalysed by S-(hydroxymethyl)glutathione dehydrogenase / alcohol dehydrogenase: adh; acetaldehyde dehydrogenase / alcohol dehydrogenase: adhE.

Name of this pathway: Naphthalene degradation - Streptococcus mutans UA159 (serotype c)
KEGG pathway smu00626
Class: Metabolism > Xenobiotics biodegradation and metabolism
